One subsystem of YT_bin_21_pep (JianfengLiu1/Biohydrogen_GEMs_iMeta), a genome-scale metabolic model of an organism or community that the file does not name: 6 reactions and 1 gene.
The model file names no subsystems; reactions are grouped by the subsystem or pathway that their identifiers have in BiGG, VMH, KEGG or MetaCyc, so a group may be only a fragment of its pathway.

1. NADH hydratase
   H2O + Nicotinamide adenine dinucleotide - reduced -> (R)-NADHX  (cytosol)
   Genes: none (spontaneous)

2. NADHX epimerase
   Adenosine 5'-(3-{5-[(2S)-5-carbamoyl-2-hydroxy-3,4-dihydropyridin-1-yl]-5-deoxy-?-D-ribofuranosyl} dihydrogen diphosphate) <-> (R)-NADHX  (cytosol)
   Genes: YT_bin_21_GM000018

3. NADHX dehydratase
   ADP + Adenosine 5'-(3-{5-[(2S)-5-carbamoyl-2-hydroxy-3,4-dihydropyridin-1-yl]-5-deoxy-?-D-ribofuranosyl} dihydrogen diphosphate) -> AMP + H+ + Nicotinamide adenine dinucleotide - reduced + Phosphate  (cytosol)
   Genes: YT_bin_21_GM000018

4. NADPH hydratase
   H2O + Nicotinamide adenine dinucleotide phosphate - reduced -> (R)-NADPHX  (cytosol)
   Genes: none (spontaneous)

5. NADPHX epimerase
   (R)-NADPHX <-> (S)-NADPHX  (cytosol)
   Genes: YT_bin_21_GM000018

6. NADPHX dehydratase
   ADP + (S)-NADPHX -> AMP + H+ + Nicotinamide adenine dinucleotide phosphate - reduced + Phosphate  (cytosol)
   Genes: YT_bin_21_GM000018

Subsystem: Metabolite Repair